Glutathione metabolism - Buchnera aphidicola JF98 (Acyrthosiphon pisum)
KEGG pathway baw00480
Organism: Buchnera aphidicola JF98 (Acyrthosiphon pisum) (Prokaryotes > Bacteria > Enterobacteria > Buchnera)
Projected from a reference pathway through KEGG orthologs, so not all of it need apply to this organism.
Class: Metabolism > Metabolism of other amino acids

Reactions:
* gamma-L-Glutamyl-L-cysteine => Glutathione. ATP + gamma-L-Glutamyl-L-cysteine + Glycine <=> ADP + Orthophosphate + Glutathione (R00497, EC 6.3.2.3). Catalysed by glutathione synthase: CWU_03545.
* Cys-Gly => Glycine + L-Cysteine. Cys-Gly + H2O <=> L-Cysteine + Glycine (R00899, EC 3.4.11.1). Catalysed by leucyl aminopeptidase: CWU_02400.
* R-S-Cysteinylglycine => S-Substituted L-cysteine + Glycine. R-S-Cysteinylglycine + H2O <=> S-Substituted L-cysteine + Glycine (R04951, EC 3.4.11.1). Catalysed by leucyl aminopeptidase: CWU_02400.
